Pyruvate metabolism - Lactiplantibacillus plantarum subsp. plantarum P-8
KEGG pathway lpr00620
Organism: Lactiplantibacillus plantarum subsp. plantarum P-8 (Prokaryotes > Bacteria > Bacilli > Lactiplantibacillus)
The steps and any description are KEGG's general ones. This genome's genes are matched to them by orthology.
Class: Metabolism > Carbohydrate metabolism

Pyruvate oxidation, pyruvate => acetyl-CoA (module M00307, complete in this genome)
(1) Pyruvate + Thiamin diphosphate => 2-(alpha-Hydroxyethyl)thiamine diphosphate. Pyruvate + Thiamin diphosphate <=> 2-(alpha-Hydroxyethyl)thiamine diphosphate + CO2 (R00014, EC 1.2.4.1). Catalysed by pyruvate dehydrogenase E1 component subunit alpha: LBP_cg1758; pyruvate dehydrogenase E1 component subunit beta: LBP_cg1757.
(2) 2-(alpha-Hydroxyethyl)thiamine diphosphate + Enzyme N6-(lipoyl)lysine <=> [Dihydrolipoyllysine-residue acetyltransferase] S-acetyldihydrolipoyllysine + Thiamin diphosphate (R03270, EC 1.2.4.1). Catalysed by pyruvate dehydrogenase E1 component subunit alpha: LBP_cg1758; pyruvate dehydrogenase E1 component subunit beta: LBP_cg1757.
(3) [Dihydrolipoyllysine-residue acetyltransferase] S-acetyldihydrolipoyllysine <=> Acetyl-CoA + Enzyme N6-(dihydrolipoyl)lysine. Acetyl-CoA + Enzyme N6-(dihydrolipoyl)lysine <=> CoA + [Dihydrolipoyllysine-residue acetyltransferase] S-acetyldihydrolipoyllysine (R02569, EC 2.3.1.12). Catalysed by pyruvate dehydrogenase E2 component (dihydrolipoyllysine-residue acetyltransferase): LBP_cg1756.
Alternative to steps 1-3: Pyruvate => Acetyl-CoA. Pyruvate + CoA + NAD+ <=> Acetyl-CoA + CO2 + NADH + H+ (R00209, EC 1.2.1.104). Catalysed by pyruvate dehydrogenase E1 component subunit alpha: LBP_cg1758; pyruvate dehydrogenase E1 component subunit beta: LBP_cg1757; dihydrolipoyl dehydrogenase: LBP_cg1755; pyruvate dehydrogenase E2 component (dihydrolipoyllysine-residue acetyltransferase): LBP_cg1756.
(4) Enzyme N6-(dihydrolipoyl)lysine <=> Enzyme N6-(lipoyl)lysine. Enzyme N6-(dihydrolipoyl)lysine + NAD+ <=> Enzyme N6-(lipoyl)lysine + NADH + H+ (R07618, EC 1.8.1.4). Catalysed by dihydrolipoyl dehydrogenase: LBP_cg1755.

Phosphate acetyltransferase-acetate kinase pathway, acetyl-CoA => acetate (module M00579, complete in this genome)
(1) Acetyl-CoA <=> Acetyl phosphate. Acetyl-CoA + Orthophosphate <=> CoA + Acetyl phosphate (R00230, EC 2.3.1.8). Catalysed by phosphate acetyltransferase: LBP_cg0606.
(2) Acetyl phosphate <=> Acetate. ATP + Acetate <=> ADP + Acetyl phosphate (R00315, EC 2.7.2.1). Catalysed by acetate kinase: LBP_cg0183, LBP_cg0269, LBP_cg1835.

Further reactions
Pyruvate <=> Phosphoenolpyruvate. ATP + Pyruvate + H2O <=> AMP + Phosphoenolpyruvate + Orthophosphate (R00199, EC 2.7.9.2). Catalysed by pyruvate, water dikinase: LBP_cg1489.
Phosphoenolpyruvate => Pyruvate. ATP + Pyruvate <=> ADP + Phosphoenolpyruvate (R00200, EC 2.7.1.40). Catalysed by pyruvate kinase: LBP_cg1476.
Pyruvate => Acetyl phosphate. Pyruvate + Orthophosphate + Oxygen <=> Acetyl phosphate + Hydrogen peroxide + CO2 (R00207, EC 1.2.3.3). Catalysed by pyruvate oxidase: LBP_cg0644, LBP_cg0646, LBP_cg2156, LBP_cg2909, LBP_cg2911.
Acetyl phosphate => Acetate. Acetyl phosphate + H2O <=> Acetate + Orthophosphate (R00317, EC 3.6.1.7). Catalysed by acylphosphatase: LBP_cg1176.
Acetyl-CoA + Formate <=> Pyruvate. Acetyl-CoA + Formate <=> CoA + Pyruvate (R00212, EC 2.3.1.54). Catalysed by formate C-acetyltransferase: LBP_cg2703.
(S)-Malate <=> Pyruvate. (S)-Malate + NAD+ <=> Pyruvate + CO2 + NADH + H+ (R00214, EC 1.1.1.38). Catalysed by malate dehydrogenase (oxaloacetate-decarboxylating): LBP_cg0874.
Pyruvate => Oxaloacetate. ATP + Pyruvate + HCO3- <=> ADP + Orthophosphate + Oxaloacetate (R00344, EC 6.4.1.1). Catalysed by pyruvate carboxylase: LBP_cg1742.
Acetyl-CoA => Malonyl-CoA. ATP + Acetyl-CoA + HCO3- <=> ADP + Orthophosphate + Malonyl-CoA (R00742, EC 6.4.1.2). Catalysed by acetyl-CoA carboxylase, biotin carboxylase subunit: LBP_cg0474, LBP_cg1287; acetyl-CoA carboxylase carboxyl transferase subunit alpha: LBP_cg0476, LBP_cg1289; acetyl-CoA carboxylase carboxyl transferase subunit beta: LBP_cg0475, LBP_cg1288; acetyl-CoA carboxylase biotin carboxyl carrier protein: LBP_cg0319, LBP_cg0473, LBP_cg1285.
(R)-Lactate <=> Pyruvate. (R)-Lactate + NAD+ <=> Pyruvate + NADH + H+ (R00704, EC 1.1.1.28). Catalysed by D-lactate dehydrogenase: LBP_cg0665, LBP_cg1616.
Oxaloacetate <=> Phosphoenolpyruvate. ATP + Oxaloacetate <=> ADP + Phosphoenolpyruvate + CO2 (R00341, EC 4.1.1.49). Catalysed by phosphoenolpyruvate carboxykinase (ATP): LBP_cg2778.
Phosphoenolpyruvate => Pyruvate. Nucleoside triphosphate + Pyruvate <=> NDP + Phosphoenolpyruvate (R02320, EC 2.7.1.40). Catalysed by pyruvate kinase: LBP_cg1476.
(S)-Malate <=> Fumarate. (S)-Malate <=> Fumarate + H2O (R01082, EC 4.2.1.2). Catalysed by fumarate hydratase, class II: LBP_cg0880.
(S)-Malate => (S)-Lactate. (S)-Malate <=> (S)-Lactate + CO2 (R11074, EC 4.1.1.101). Catalysed by malolactic enzyme: LBP_cg0885.
(S)-Lactate <=> Pyruvate. (S)-Lactate + NAD+ <=> Pyruvate + NADH + H+ (R00703, EC 1.1.1.27). Catalysed by L-lactate dehydrogenase: LBP_cg0308, LBP_cg0430, LBP_cg0871, LBP_cg0949, LBP_cg1927.
(S)-Lactate <=> (R)-Lactate (R01450, EC 5.1.2.1). Catalysed by lactate racemase: LBP_cg0087.
Acetaldehyde <=> Acetyl-CoA. Acetaldehyde + CoA + NAD+ <=> Acetyl-CoA + NADH + H+ (R00228, EC 1.2.1.10). Catalysed by acetaldehyde dehydrogenase / alcohol dehydrogenase: LBP_cg0288, LBP_cg2927.
Ethanol <=> Acetaldehyde. Ethanol + NAD+ <=> Acetaldehyde + NADH + H+ (R00754, EC 1.1.1.1). Catalysed by acetaldehyde dehydrogenase / alcohol dehydrogenase: LBP_cg0288, LBP_cg2927.

Modules complete in this genome
Phosphate acetyltransferase-acetate kinase pathway, acetyl-CoA => acetate (M00579)
Pyruvate oxidation, pyruvate => acetyl-CoA (M00307)
